Thiamine metabolism in Fusarium graminearum
Subsystem of Fusarium_graminearum_carvefungi (JorgeAEP/JorgeEspejel_MasterThesis), a genome-scale metabolic model of Fusarium graminearum. It holds 8 reactions and 5 genes.
The model file names no subsystems; reactions are grouped by the subsystem or pathway that their identifiers have in BiGG, VMH, KEGG or MetaCyc, so a group may be only a fragment of its pathway.

- 4-amino-2-methyl-5-diphosphonatooxymethylpyrimidine(3-) + 4-methyl-5-(2-phosphonatooxyethyl)thiazole(2-) + H+ => diphosphate(3-) + thiamine(+) monophosphate(2-) in the cytosol. 2-methyl-4-amino-5-hydroxymethylpyrimidine-diphosphate:4-methyl-5-(2-phosphoethyl)-thiazole 2-methyl-4-aminopyridine-5-methenyltransferase (2.5.1.3), encoded by FGSG_07264. KEGG R03223.
- H2O + thiamine(+) monophosphate(2-) => phosphate + thiamine(1+) in the cytosol. thiamin monophosphate phosphohydrolase (3.1.3.1|3.1.3.2|3.1.3.100), encoded by FGSG_06610 or FGSG_06114. KEGG R02135.
- ATP(4-) + thiamine(1+) => AMP(2-) + H+ + thiamine(+) diphosphate(3-) in the cytosol. ATP:thiamine diphosphotransferase (2.7.6.2), encoded by FGSG_02454. KEGG R00619.
- ATP(4-) + thiamine(+) diphosphate(3-) => ADP(3-) + thiamine(+) triphosphate(4-) in the cytosol. ATP:thiamine-diphosphate phosphotransferase (2.7.4.15|2.7.6.2), encoded by FGSG_02454. KEGG R00616.
- H2O + thiamine(1+) => 4-amino-5-hydroxymethyl-2-methylpyrimidine + 5-(2-hydroxyethyl)-4-methylthiazole + H+ in the cytosol. Thiamin hydrolase (3.5.99.2), encoded by FGSG_04128. KEGG R02133.
- 4-amino-5-hydroxymethyl-2-methylpyrimidine + ATP(4-) => 4-amino-2-methyl-5-phosphonatooxymethylpyrimidine(2-) + ADP(3-) + H+ in the cytosol. ATP:4-amino-5-hydroxymethyl-2-methylpyrimidine 5-phosphotransferase (2.7.1.49), encoded by FGSG_04128. KEGG R03471.
- 4-amino-2-methyl-5-phosphonatooxymethylpyrimidine(2-) + ATP(4-) => 4-amino-2-methyl-5-diphosphonatooxymethylpyrimidine(3-) + ADP(3-) in the cytosol. ATP:4-amino-2-methyl-5-phosphomethylpyrimidine phosphotransferase (2.7.4.7), encoded by FGSG_04128. KEGG R04509.
- 5-(2-hydroxyethyl)-4-methylthiazole + ATP(4-) => 4-methyl-5-(2-phosphonatooxyethyl)thiazole(2-) + ADP(3-) + H+ in the cytosol. ATP:4-methyl-5-(2-hydroxyethyl)-thiazole 2-phosphotransferase (2.7.1.50), encoded by FGSG_07264. KEGG R04448.

Genes: FGSG_07264, FGSG_04128, FGSG_02454, FGSG_06610, FGSG_06114